A KEGG organism pathway
Organism: Leuconostoc mesenteroides KFRI-MG (Prokaryotes > Bacteria > Bacilli > Leuconostoc)
The steps and any description are KEGG's general ones. This genome's genes are matched to them by orthology.

Reaction sequence 1:
Step 1: Tetrahydrofolate <=> 5,10-Methylenetetrahydrofolate. 5,10-Methylenetetrahydrofolate + Glycine + H2O <=> Tetrahydrofolate + L-Serine (R00945, EC 2.1.2.1). Catalysed by glycine hydroxymethyltransferase: LMES_0712.
Step 2: 5,10-Methylenetetrahydrofolate <=> 5,10-Methenyltetrahydrofolate. 5,10-Methylenetetrahydrofolate + NADP+ <=> 5,10-Methenyltetrahydrofolate + NADPH (R01220, EC 1.5.1.5). Catalysed by methylenetetrahydrofolate dehydrogenase (NADP+) / methenyltetrahydrofolate cyclohydrolase: LMES_0394.
Step 3: 5,10-Methenyltetrahydrofolate <=> 10-Formyltetrahydrofolate. 5,10-Methenyltetrahydrofolate + H2O <=> 10-Formyltetrahydrofolate + H+ (R01655, EC 3.5.4.9). Catalysed by methylenetetrahydrofolate dehydrogenase (NADP+) / methenyltetrahydrofolate cyclohydrolase: LMES_0394.
Step 4: 10-Formyltetrahydrofolate <=> Tetrahydrofolate. Tetrahydrofolate + Formate + ATP <=> ADP + Orthophosphate + 10-Formyltetrahydrofolate (R00943, EC 6.3.4.3). Catalysed by formate--tetrahydrofolate ligase: LMES_0628.

Further reactions:
5,10-Methylenetetrahydrofolate <=> Dihydrofolate. dUMP + 5,10-Methylenetetrahydrofolate <=> Dihydrofolate + dTMP (R02101, EC 2.1.1.45). Catalysed by thymidylate synthase: LMES_1233, LMES_0392.
Dihydrofolate <=> Tetrahydrofolate. Tetrahydrofolate + NAD+ <=> Dihydrofolate + NADH + H+ (R00936, EC 1.5.1.3). Catalysed by dihydrofolate reductase: LMES_0681.
Dihydrofolate <=> Tetrahydrofolate. Tetrahydrofolate + NADP+ <=> Dihydrofolate + NADPH + H+ (R00939, EC 1.5.1.3). Catalysed by dihydrofolate reductase: LMES_0681.
5,10-Methylenetetrahydrofolate => 5-Methyltetrahydrofolate. 5-Methyltetrahydrofolate + NAD+ <=> 5,10-Methylenetetrahydrofolate + NADH + H+ (R07168, EC 1.5.1.54). Catalysed by methylenetetrahydrofolate reductase (NADH): LMES_1564.
Folinic acid => 5,10-Methenyltetrahydrofolate. ATP + Folinic acid + H+ <=> ADP + Orthophosphate + 5,10-Methenyltetrahydrofolate (R02301, EC 6.3.3.2). Catalysed by 5-formyltetrahydrofolate cyclo-ligase: LMES_0713.
5,10-Methenyltetrahydrofolate => Tetrahydrofolate. 5'-Phosphoribosylglycinamide + 5,10-Methenyltetrahydrofolate + H2O <=> 5'-Phosphoribosyl-N-formylglycinamide + Tetrahydrofolate (R04326, EC 2.1.2.2). Catalysed by phosphoribosylglycinamide formyltransferase 1: LMES_0652.
10-Formyltetrahydrofolate => Tetrahydrofolate. L-Methionyl-tRNA + 10-Formyltetrahydrofolate <=> Tetrahydrofolate + N-Formylmethionyl-tRNA (R03940, EC 2.1.2.9). Catalysed by methionyl-tRNA formyltransferase: LMES_1292.
10-Formyltetrahydrofolate <=> Tetrahydrofolate. 10-Formyltetrahydrofolate + 5'-Phosphoribosylglycinamide <=> Tetrahydrofolate + 5'-Phosphoribosyl-N-formylglycinamide (R04325, EC 2.1.2.2). Catalysed by phosphoribosylglycinamide formyltransferase 1: LMES_0652.
10-Formyltetrahydrofolate <=> Tetrahydrofolate. 10-Formyltetrahydrofolate + 1-(5'-Phosphoribosyl)-5-amino-4-imidazolecarboxamide <=> Tetrahydrofolate + 1-(5'-Phosphoribosyl)-5-formamido-4-imidazolecarboxamide (R04560, EC 2.1.2.3). Catalysed by phosphoribosylaminoimidazolecarboxamide formyltransferase / IMP cyclohydrolase: LMES_0653.
Folate => Tetrahydrofolate. Tetrahydrofolate + 2 NAD+ <=> Folate + 2 NADH + 2 H+ (R00937, EC 1.5.1.3). Catalysed by dihydrofolate reductase: LMES_0681.
Folate => Tetrahydrofolate. Tetrahydrofolate + 2 NADP+ <=> Folate + 2 NADPH + 2 H+ (R00940, EC 1.5.1.3). Catalysed by dihydrofolate reductase: LMES_0681.
Folate <=> Dihydrofolate. Dihydrofolate + NAD+ <=> Folate + NADH + H+ (R02235, EC 1.5.1.3). Catalysed by dihydrofolate reductase: LMES_0681.
Folate <=> Dihydrofolate. Dihydrofolate + NADP+ <=> Folate + NADPH + H+ (R02236, EC 1.5.1.3). Catalysed by dihydrofolate reductase: LMES_0681.

Name of this pathway: One carbon pool by folate - Leuconostoc mesenteroides KFRI-MG
KEGG pathway lmk00670
Class: Metabolism > Metabolism of cofactors and vitamins

Modules complete in this genome:
C1-unit interconversion, prokaryotes (M00140)
